The Consensus Genome-Scale Metabolic Model of Yeast (hongzhonglu/digital_cell_course), a genome-scale metabolic model of Saccharomyces cerevisiae S288C: subsystems with one or two reactions

Fatty acid degradation
- 2 acetyl-CoA ⇌ acetoacetyl-CoA + CoA in the cytoplasm. acetyl-CoA C-acetyltransferase (EC 2.3.1.9), encoded by ERG10 [YPL028W].
- 2 acetyl-CoA ⇌ acetoacetyl-CoA + CoA in the mitochondrion. acetyl-CoA C-acetyltransferase (EC 2.3.1.9), encoded by ERG10 [YPL028W].

Glycosylphosphatidylinositol (gpi)-anchor biosynthesis
- 6-(alpha-D-glucosaminyl)-1-phosphatidyl-1D-myo-inositol + palmitoyl-CoA ⇌ 6-(alpha-D-glucosaminyl)-O-acyl-1-phosphatidyl-1D-myo-inositol + CoA in the endoplasmic reticulum. acylation of GPI inositol at 2 position, GPI-anchor assembly, step 3 (EC 2.3.-.-), encoded by GWT1 [YJL091C]. PMID 12714589.
- 6-O-{alpha-D-mannosyl-(1->2)-alpha-D-mannosyl-(1->6)-2-O-[(2-aminoethyl)phosphoryl]-alpha-D-mannosyl-(1->4)-alpha-D-glucosaminyl}-O-acyl-1-phosphatidyl-1D-myo-inositol + phosphatidylethanolamine backbone ⇌ 6-[6-(2-aminoethylphosphoryl)-alpha-mannosyl-(1->6)-2-(2-aminoethylphosphoryl)-alpha-mannosyl-(1->6)-alpha-2-(2-aminoethylphosphoryl)mannosyl-(1->4)-alpha-glucosaminyl]-O-acyl-1-phosphatidyl-1D-myo-inositol + diglyceride backbone in the endoplasmic reticulum. GPI-anchor assembly, step 9 (EC 2.-.-.-), encoded by GPI11 [YDR302W] or GPI13 [YLL031C]. PMID 10793139.

Propanoate metabolism
- dihydroxyacetone phosphate → methylglyoxal + phosphate in the cytoplasm. methylglyoxal synthase, no gene assigned.

Superoxide metabolism
- 2 H+ + 2 superoxide → hydrogen peroxide + oxygen in the mitochondrion. superoxide:superoxide oxidoreductase (EC 1.15.1.1), encoded by SOD2 [YHR008C]. added after new annotation (PR #142) | rxnDirection curated (PR #227)
- 2 H+ + 2 superoxide → hydrogen peroxide + oxygen in the cytoplasm. superoxide:superoxide oxidoreductase (EC 1.15.1.1), encoded by SOD1 [YJR104C]. added after new annotation (PR #142) | rxnDirection curated (PR #227)

Transport [m, v]
- Zn(2+) [mitochondrion] ⇌ Zn(2+) [vacuole]. Zinc transporter YKE4, encoded by ZRC1 [YMR243C] or COT1 [YOR316C]. added after new annotation (PR #142)

Other
- NADP(+) + (S)-benzoin ⇌ H+ + NADPH + benzil in the cytoplasm. Benzil reductase ((S)-benzoin forming) IRC24 (EC 1.1.1.320) (Increased recombination centers protein 24), encoded by IRC24 [YIR036C]. added after new annotation (PR #142)
- H2O + Benzamide ⇌ ammonium + Benzoate in the cytoplasm. Acylamide aminohydrolase (EC 3.5.1.4), encoded by AMD2 [YDR242W]. added after new annotation (PR #142)

Ascorbate and aldarate metabolism
- 2 H2O + NAD + D-Glucuronolactone → 3 H+ + NADH + D-Glucarate in the cytoplasm. D-Glucuronolactone:NAD+ oxidoreductase (EC 1.2.1.3), encoded by HFD1 [YMR110C]. added after new annotation (PR #142) | rxnDirection curated (PR #227)
- H2O + NAD + 4-Trimethylammoniobutanal ⇌ 2 H+ + NADH + 4-Trimethylammoniobutanoate in the cytoplasm. 4-Trimethylammoniobutanal:NAD+ 1-oxidoreductase; 4-Trimethylammoniobutanal:NAD+ oxidoreductase (EC 1.2.1.3), encoded by HFD1 [YMR110C]. added after new annotation (PR #142) | model.S(601,3658) curated (PR #222)

Insect hormone biosynthesis
- H2O + NAD + 2-trans,6-trans-Farnesal ⇌ 2 H+ + NADH + Farnesoic acid in the cytoplasm. farnesal:NAD+ oxidoreductase (EC 1.2.1.3), encoded by HFD1 [YMR110C]. added after new annotation (PR #142) | model.S(601,3668) curated (PR #222)

Taurine and hypotaurine metabolism
- H2O + cysteamine S-phosphate → phosphate + cysteamine in the cytoplasm. alkaline phosphatase (EC 3.1.3.-), no gene assigned. added after the Biolog update (PR #149); rhea:37251;cysteamine S-phosphate_P Source
- oxygen + cysteamine → H+ + hypotaurine in the cytoplasm. Cysteamine:oxygen oxidoreductase (EC 1.13.11.19), no gene assigned. added after the Biolog update (PR #149); rhea:14409;cysteamine S-phosphate_P Source